Generated by homology with MetaCyc database (JunGeng/Microbiota-D3): L-cysteine biosynthesis VI (from L-methionine)
Organism: Oribacterium sinus F0268
3 reactions and 3 genes.

reaction | equation | compartment | EC | gene rule | PMID
S-adenosylhomocysteine nucleosidase | S-adenosyl-L-homocysteine + H2O -> adenine + S-ribosyl-L-homocysteine | system | 3.2.2.9 | WP_007156452.1 | -
S-ribosylhomocysteine lyase | S-ribosyl-L-homocysteine -> autoinducer 2 + L-homocysteine | system | 4.4.1.21 | HNQ46_RS09540 [WP_007156232.1] | -
cystathionine gamma-synthase;cystathionine gamma-lyase;O-succinylhomoserine(thiol)-lyase | L-cysteine + O-succinyl-L-homoserine <-> L-cystathionine + H+ + succinate | system | 2.5.1.48 | WP_040649268.1 | -